One subsystem of Path2Models BMID000000142442, a genome-scale metabolic model of Bacillus anthracis str. H9401: 1 reaction and 1 gene.
The model assigns no subsystems; reactions are grouped by the KEGG pathway of their KEGG reaction, so a group may be only a fragment of its pathway. Arrows are two-way because the pipeline did not curate directions.

1. delta2-isopentenyl-diphosphate:tRNA isopentenyltransferase, EC 2.5.1.75, 2.5.1.8
   Dimethylallyl diphosphate + polynucleotide <-> diphosphate(3-) + tRNA containing 6-isopentenyladenosine  (intracellular)
   Genes: H9401_3656

Subsystem: Zeatin biosynthesis